One subsystem of Path2Models BMID000000140705, a genome-scale metabolic model of Meiothermus ruber (strain ATCC 35948 / DSM 1279 / VKM B-1258 / 21): 11 reactions and 14 genes.
The model assigns no subsystems; reactions are grouped by the KEGG pathway of their KEGG reaction, so a group may be only a fragment of its pathway. Arrows are two-way because the pipeline did not curate directions.

1. 5,10-Methylenetetrahydrofolate:glycine hydroxymethyltransferase, EC 2.1.2.1
   (6R)-5,10-methylenetetrahydrofolate + H2O + glycine <-> L-serine + (6S)-5,6,7,8-tetrahydrofolate  (intracellular)
   Genes: Mrub_2910 or Mrub_1712 or MetaCyc_GI6U_2961_MONOMER

2. (5-Glutamyl)-peptide:amino-acid 5-glutamyltransferase, EC 2.3.2.2
   H2O + gamma-Glutamyl-beta-cyanoalanine <-> H(+) + 3-cyano-L-alaninate + L-glutamate  (intracellular)
   Genes: Mrub_1442

3. gamma-Glutamyl-beta-aminopropiononitrile amidohydrolase, EC 2.3.2.2
   H2O + gamma-glutamyl-beta-aminopropiononitrile <-> β-aminopropionitrile + L-glutamate  (intracellular)
   Genes: Mrub_1442

4. RXN-5341.c, EC 3.2.1.21
   H2O + linamarin <-> beta-D-glucose + 2-hydroxy-2-methylpropanenitrile  (intracellular)
   Genes: Mrub_0288 or Mrub_1082 or MetaCyc_GI6U_292_MONOMER or MetaCyc_GI6U_1105_MONOMER

5. RXN-9674.c, EC 3.2.1.21
   beta-D-glucose + (2R)-2-hydroxy-2-methylbutanenitrile <-> lotaustralin + H2O  (intracellular)
   Genes: Mrub_0288 or Mrub_1082 or MetaCyc_GI6U_292_MONOMER or MetaCyc_GI6U_1105_MONOMER

6. RXN-9588.c, EC 3.2.1.-, 3.2.1.21
   H2O + dhurrin <-> beta-D-glucose + (S)-4-hydroxymandelonitrile  (intracellular)
   Genes: Mrub_0288 or Mrub_1082

7. amygdalin beta-glucosidase, EC 3.2.1.117, 3.2.1.21
   H2O + (R)-amygdalin <-> (R)-prunasin + D-glucopyranose  (intracellular)
   Genes: Mrub_0288 or Mrub_1082

8. (R)-Prunasin beta-D-glucohydrolase, EC 3.2.1.118, 3.2.1.21
   H2O + (R)-prunasin <-> mandelonitrile + D-glucopyranose  (intracellular)
   Genes: Mrub_0288 or Mrub_1082

9. Formamide amidohydrolase, EC 3.5.1.49
   formamide + H2O <-> NH4(+) + formate  (intracellular)
   Genes: MetaCyc_GI6U_2153_MONOMER

10. L-aspartate:ammonia ligase (AMP-forming), EC 6.3.1.1, 6.3.5.4
   H(+) + diphosphate(3-) + AMP + L-asparagine zwitterion <-> NH4(+) + ATP + L-aspartate(1-)  (intracellular)
   Genes: Mrub_0353 or Mrub_0355 or MetaCyc_GI6U_358_MONOMER or MetaCyc_GI6U_360_MONOMER

11. L-Asparagine amidohydrolase, EC 3.5.1.1, 3.5.1.38, 3.5.5.4
   NH4(+) + L-aspartate(1-) <-> L-asparagine zwitterion + H2O  (intracellular)
   Genes: Mrub_0353 or Mrub_0355 or MetaCyc_GI6U_2113_MONOMER

Subsystem: Cyanoamino acid metabolism